One subsystem of The Consensus Genome-Scale Metabolic Model of Yeast (tkn-tub/bioelectrodynamics), a genome-scale metabolic model of Saccharomyces cerevisiae S288C: 188 reactions (part 1 of 2).

1. inositol-P-ceramide B' (C24) [Golgi] SLIME rxn
   inositol-P-ceramide B' (C24) [Golgi] => 0.910264 inositol-P-ceramide backbone [Golgi] + 0.284483 C18:0 chain [cytoplasm] + 0.368644 C24:0 chain [cytoplasm]
   Note: pseudo-reaction part of the SLIMEr formalism (PR #112); units in mg/gDWh

2. lipid chain pseudoreaction
   0.00808584 C16:0 chain + 0.0237302 C16:1 chain + 0.00226632 C18:0 chain + 0.00870664 C18:1 chain => lipid chain  (cytoplasm)
   Note: pseudo-reaction part of the SLIMEr formalism (PR #112); units in mg/gDWh

3. inositol-P-ceramide B' (C26) [Golgi] SLIME rxn
   inositol-P-ceramide B' (C26) [Golgi] => 0.938317 inositol-P-ceramide backbone [Golgi] + 0.284483 C18:0 chain [cytoplasm] + 0.396698 C26:0 chain [cytoplasm]
   Note: pseudo-reaction part of the SLIMEr formalism (PR #112); units in mg/gDWh

4. inositol-P-ceramide C (C24) [Golgi] SLIME rxn
   inositol-P-ceramide C (C24) [Golgi] => 0.926263 inositol-P-ceramide backbone [Golgi] + 0.284483 C18:0 chain [cytoplasm] + 0.368644 C24:0 chain [cytoplasm]
   Note: pseudo-reaction part of the SLIMEr formalism (PR #112); units in mg/gDWh

5. inositol-P-ceramide C (C26) [Golgi] SLIME rxn
   inositol-P-ceramide C (C26) [Golgi] => 0.954317 inositol-P-ceramide backbone [Golgi] + 0.284483 C18:0 chain [cytoplasm] + 0.396698 C26:0 chain [cytoplasm]
   Note: pseudo-reaction part of the SLIMEr formalism (PR #112); units in mg/gDWh

6. inositol-P-ceramide A (C24) [Golgi] SLIME rxn
   inositol-P-ceramide A (C24) [Golgi] => 0.894264 inositol-P-ceramide backbone [Golgi] + 0.284483 C18:0 chain [cytoplasm] + 0.368644 C24:0 chain [cytoplasm]
   Note: pseudo-reaction part of the SLIMEr formalism (PR #112); units in mg/gDWh

7. inositol-P-ceramide A (C26) [Golgi] SLIME rxn
   inositol-P-ceramide A (C26) [Golgi] => 0.922318 inositol-P-ceramide backbone [Golgi] + 0.284483 C18:0 chain [cytoplasm] + 0.396698 C26:0 chain [cytoplasm]
   Note: pseudo-reaction part of the SLIMEr formalism (PR #112); units in mg/gDWh

8. inositol-P-ceramide B (C24) [Golgi] SLIME rxn
   inositol-P-ceramide B (C24) [Golgi] => 0.910264 inositol-P-ceramide backbone [Golgi] + 0.284483 C18:0 chain [cytoplasm] + 0.368644 C24:0 chain [cytoplasm]
   Note: pseudo-reaction part of the SLIMEr formalism (PR #112); units in mg/gDWh

9. inositol-P-ceramide B (C26) [Golgi] SLIME rxn
   inositol-P-ceramide B (C26) [Golgi] => 0.938317 inositol-P-ceramide backbone [Golgi] + 0.284483 C18:0 chain [cytoplasm] + 0.396698 C26:0 chain [cytoplasm]
   Note: pseudo-reaction part of the SLIMEr formalism (PR #112); units in mg/gDWh

10. inositol-P-ceramide D (C24) [Golgi] SLIME rxn
   inositol-P-ceramide D (C24) [Golgi] => 0.942262 inositol-P-ceramide backbone [Golgi] + 0.284483 C18:0 chain [cytoplasm] + 0.368644 C24:0 chain [cytoplasm]
   Note: pseudo-reaction part of the SLIMEr formalism (PR #112); units in mg/gDWh

11. inositol-P-ceramide D (C26) [Golgi] SLIME rxn
   inositol-P-ceramide D (C26) [Golgi] => 0.970316 inositol-P-ceramide backbone [Golgi] + 0.284483 C18:0 chain [cytoplasm] + 0.396698 C26:0 chain [cytoplasm]
   Note: pseudo-reaction part of the SLIMEr formalism (PR #112); units in mg/gDWh

12. inositol phosphomannosylinositol phosphoceramide A (C24) [Golgi] SLIME rxn
   inositol phosphomannosylinositol phosphoceramide A (C24) [Golgi] => 1.29853 inositol phosphomannosylinositol phosphoceramide backbone [Golgi] + 0.284483 C18:0 chain [cytoplasm] + 0.368644 C24:0 chain [cytoplasm]
   Note: pseudo-reaction part of the SLIMEr formalism (PR #112); units in mg/gDWh

13. inositol phosphomannosylinositol phosphoceramide A (C26) [Golgi] SLIME rxn
   inositol phosphomannosylinositol phosphoceramide A (C26) [Golgi] => 1.32658 inositol phosphomannosylinositol phosphoceramide backbone [Golgi] + 0.284483 C18:0 chain [cytoplasm] + 0.396698 C26:0 chain [cytoplasm]
   Note: pseudo-reaction part of the SLIMEr formalism (PR #112); units in mg/gDWh

14. inositol phosphomannosylinositol phosphoceramide B' (C24) [Golgi] SLIME rxn
   inositol phosphomannosylinositol phosphoceramide B' (C24) [Golgi] => 1.31453 inositol phosphomannosylinositol phosphoceramide backbone [Golgi] + 0.284483 C18:0 chain [cytoplasm] + 0.368644 C24:0 chain [cytoplasm]
   Note: pseudo-reaction part of the SLIMEr formalism (PR #112); units in mg/gDWh

15. inositol phosphomannosylinositol phosphoceramide B' (C26) [Golgi] SLIME rxn
   inositol phosphomannosylinositol phosphoceramide B' (C26) [Golgi] => 1.34258 inositol phosphomannosylinositol phosphoceramide backbone [Golgi] + 0.284483 C18:0 chain [cytoplasm] + 0.396698 C26:0 chain [cytoplasm]
   Note: pseudo-reaction part of the SLIMEr formalism (PR #112); units in mg/gDWh

16. inositol phosphomannosylinositol phosphoceramide B (C24) [Golgi] SLIME rxn
   inositol phosphomannosylinositol phosphoceramide B (C24) [Golgi] => 1.31453 inositol phosphomannosylinositol phosphoceramide backbone [Golgi] + 0.284483 C18:0 chain [cytoplasm] + 0.368644 C24:0 chain [cytoplasm]
   Note: pseudo-reaction part of the SLIMEr formalism (PR #112); units in mg/gDWh

17. inositol phosphomannosylinositol phosphoceramide B (C26) [Golgi] SLIME rxn
   inositol phosphomannosylinositol phosphoceramide B (C26) [Golgi] => 1.34258 inositol phosphomannosylinositol phosphoceramide backbone [Golgi] + 0.284483 C18:0 chain [cytoplasm] + 0.396698 C26:0 chain [cytoplasm]
   Note: pseudo-reaction part of the SLIMEr formalism (PR #112); units in mg/gDWh

18. inositol phosphomannosylinositol phosphoceramide C (C24) [Golgi] SLIME rxn
   inositol phosphomannosylinositol phosphoceramide C (C24) [Golgi] => 1.33053 inositol phosphomannosylinositol phosphoceramide backbone [Golgi] + 0.284483 C18:0 chain [cytoplasm] + 0.368644 C24:0 chain [cytoplasm]
   Note: pseudo-reaction part of the SLIMEr formalism (PR #112); units in mg/gDWh

19. inositol phosphomannosylinositol phosphoceramide C (C26) [Golgi] SLIME rxn
   inositol phosphomannosylinositol phosphoceramide C (C26) [Golgi] => 1.35858 inositol phosphomannosylinositol phosphoceramide backbone [Golgi] + 0.284483 C18:0 chain [cytoplasm] + 0.396698 C26:0 chain [cytoplasm]
   Note: pseudo-reaction part of the SLIMEr formalism (PR #112); units in mg/gDWh

20. inositol phosphomannosylinositol phosphoceramide D (C24) [Golgi] SLIME rxn
   inositol phosphomannosylinositol phosphoceramide D (C24) [Golgi] => 1.34653 inositol phosphomannosylinositol phosphoceramide backbone [Golgi] + 0.284483 C18:0 chain [cytoplasm] + 0.368644 C24:0 chain [cytoplasm]
   Note: pseudo-reaction part of the SLIMEr formalism (PR #112); units in mg/gDWh

21. inositol phosphomannosylinositol phosphoceramide D (C26) [Golgi] SLIME rxn
   inositol phosphomannosylinositol phosphoceramide D (C26) [Golgi] => 1.37458 inositol phosphomannosylinositol phosphoceramide backbone [Golgi] + 0.284483 C18:0 chain [cytoplasm] + 0.396698 C26:0 chain [cytoplasm]
   Note: pseudo-reaction part of the SLIMEr formalism (PR #112); units in mg/gDWh

22. mannosylinositol phosphorylceramide B' (C24) [Golgi] SLIME rxn
   mannosylinositol phosphorylceramide B' (C24) [Golgi] => 1.07241 mannosylinositol phosphorylceramide backbone [Golgi] + 0.284483 C18:0 chain [cytoplasm] + 0.368644 C24:0 chain [cytoplasm]
   Note: pseudo-reaction part of the SLIMEr formalism (PR #112); units in mg/gDWh

23. mannosylinositol phosphorylceramide B' (C26) [Golgi] SLIME rxn
   mannosylinositol phosphorylceramide B' (C26) [Golgi] => 1.10046 mannosylinositol phosphorylceramide backbone [Golgi] + 0.284483 C18:0 chain [cytoplasm] + 0.396698 C26:0 chain [cytoplasm]
   Note: pseudo-reaction part of the SLIMEr formalism (PR #112); units in mg/gDWh

24. mannosylinositol phosphorylceramide C (C24) [Golgi] SLIME rxn
   mannosylinositol phosphorylceramide C (C24) [Golgi] => 1.08841 mannosylinositol phosphorylceramide backbone [Golgi] + 0.284483 C18:0 chain [cytoplasm] + 0.368644 C24:0 chain [cytoplasm]
   Note: pseudo-reaction part of the SLIMEr formalism (PR #112); units in mg/gDWh

25. mannosylinositol phosphorylceramide C (C26) [Golgi] SLIME rxn
   mannosylinositol phosphorylceramide C (C26) [Golgi] => 1.11646 mannosylinositol phosphorylceramide backbone [Golgi] + 0.284483 C18:0 chain [cytoplasm] + 0.396698 C26:0 chain [cytoplasm]
   Note: pseudo-reaction part of the SLIMEr formalism (PR #112); units in mg/gDWh

26. mannosylinositol phosphorylceramide A (C24) [Golgi] SLIME rxn
   mannosylinositol phosphorylceramide A (C24) [Golgi] => 1.05641 mannosylinositol phosphorylceramide backbone [Golgi] + 0.284483 C18:0 chain [cytoplasm] + 0.368644 C24:0 chain [cytoplasm]
   Note: pseudo-reaction part of the SLIMEr formalism (PR #112); units in mg/gDWh

27. mannosylinositol phosphorylceramide A (C26) [Golgi] SLIME rxn
   mannosylinositol phosphorylceramide A (C26) [Golgi] => 1.08446 mannosylinositol phosphorylceramide backbone [Golgi] + 0.284483 C18:0 chain [cytoplasm] + 0.396698 C26:0 chain [cytoplasm]
   Note: pseudo-reaction part of the SLIMEr formalism (PR #112); units in mg/gDWh

28. mannosylinositol phosphorylceramide B (C24) [Golgi] SLIME rxn
   mannosylinositol phosphorylceramide B (C24) [Golgi] => 1.07241 mannosylinositol phosphorylceramide backbone [Golgi] + 0.284483 C18:0 chain [cytoplasm] + 0.368644 C24:0 chain [cytoplasm]
   Note: pseudo-reaction part of the SLIMEr formalism (PR #112); units in mg/gDWh

29. mannosylinositol phosphorylceramide B (C26) [Golgi] SLIME rxn
   mannosylinositol phosphorylceramide B (C26) [Golgi] => 1.10046 mannosylinositol phosphorylceramide backbone [Golgi] + 0.284483 C18:0 chain [cytoplasm] + 0.396698 C26:0 chain [cytoplasm]
   Note: pseudo-reaction part of the SLIMEr formalism (PR #112); units in mg/gDWh

30. mannosylinositol phosphorylceramide D (C24) [Golgi] SLIME rxn
   mannosylinositol phosphorylceramide D (C24) [Golgi] => 1.1044 mannosylinositol phosphorylceramide backbone [Golgi] + 0.284483 C18:0 chain [cytoplasm] + 0.368644 C24:0 chain [cytoplasm]
   Note: pseudo-reaction part of the SLIMEr formalism (PR #112); units in mg/gDWh

31. mannosylinositol phosphorylceramide D (C26) [Golgi] SLIME rxn
   mannosylinositol phosphorylceramide D (C26) [Golgi] => 1.13246 mannosylinositol phosphorylceramide backbone [Golgi] + 0.284483 C18:0 chain [cytoplasm] + 0.396698 C26:0 chain [cytoplasm]
   Note: pseudo-reaction part of the SLIMEr formalism (PR #112); units in mg/gDWh

32. 1-phosphatidyl-1D-myo-inositol (1-16:0, 2-16:1) [cytoplasm] SLIME rxn
   1-phosphatidyl-1D-myo-inositol (1-16:0, 2-16:1) => 0.809028 1-phosphatidyl-1D-myo-inositol backbone + 0.256429 C16:0 chain + 0.254413 C16:1 chain  (cytoplasm)
   Note: pseudo-reaction part of the SLIMEr formalism (PR #112); units in mg/gDWh

33. lipid backbone pseudoreaction
   0.0069103 1-phosphatidyl-1D-myo-inositol backbone + 0.0265829 ergosterol + 0.0068058 ergosterol ester backbone + 0.0014801 fatty acid backbone + 0.0059508 phosphatidyl-L-serine backbone + 0.025783 phosphatidylcholine backbone + 0.0069293 phosphatidylethanolamine backbone + 0.0068571 triglyceride backbone => lipid backbone  (cytoplasm)
   Note: pseudo-reaction part of the SLIMEr formalism (PR #112); units in mg/gDWh

34. 1-phosphatidyl-1D-myo-inositol (1-16:1, 2-16:1) [cytoplasm] SLIME rxn
   1-phosphatidyl-1D-myo-inositol (1-16:1, 2-16:1) => 0.807012 1-phosphatidyl-1D-myo-inositol backbone + 0.508826 C16:1 chain  (cytoplasm)
   Note: pseudo-reaction part of the SLIMEr formalism (PR #112); units in mg/gDWh

35. 1-phosphatidyl-1D-myo-inositol (1-18:0, 2-16:1) [cytoplasm] SLIME rxn
   1-phosphatidyl-1D-myo-inositol (1-18:0, 2-16:1) => 0.837082 1-phosphatidyl-1D-myo-inositol backbone + 0.254413 C16:1 chain + 0.284483 C18:0 chain  (cytoplasm)
   Note: pseudo-reaction part of the SLIMEr formalism (PR #112); units in mg/gDWh

36. 1-phosphatidyl-1D-myo-inositol (1-18:1, 2-16:1) [cytoplasm] SLIME rxn
   1-phosphatidyl-1D-myo-inositol (1-18:1, 2-16:1) => 0.835066 1-phosphatidyl-1D-myo-inositol backbone + 0.254413 C16:1 chain + 0.282467 C18:1 chain  (cytoplasm)
   Note: pseudo-reaction part of the SLIMEr formalism (PR #112); units in mg/gDWh

37. 1-phosphatidyl-1D-myo-inositol (1-16:0, 2-18:1) [cytoplasm] SLIME rxn
   1-phosphatidyl-1D-myo-inositol (1-16:0, 2-18:1) => 0.837082 1-phosphatidyl-1D-myo-inositol backbone + 0.256429 C16:0 chain + 0.282467 C18:1 chain  (cytoplasm)
   Note: pseudo-reaction part of the SLIMEr formalism (PR #112); units in mg/gDWh

38. 1-phosphatidyl-1D-myo-inositol (1-16:1, 2-18:1) [cytoplasm] SLIME rxn
   1-phosphatidyl-1D-myo-inositol (1-16:1, 2-18:1) => 0.835066 1-phosphatidyl-1D-myo-inositol backbone + 0.254413 C16:1 chain + 0.282467 C18:1 chain  (cytoplasm)
   Note: pseudo-reaction part of the SLIMEr formalism (PR #112); units in mg/gDWh

39. 1-phosphatidyl-1D-myo-inositol (1-18:0, 2-18:1) [cytoplasm] SLIME rxn
   1-phosphatidyl-1D-myo-inositol (1-18:0, 2-18:1) => 0.865136 1-phosphatidyl-1D-myo-inositol backbone + 0.284483 C18:0 chain + 0.282467 C18:1 chain  (cytoplasm)
   Note: pseudo-reaction part of the SLIMEr formalism (PR #112); units in mg/gDWh

40. 1-phosphatidyl-1D-myo-inositol (1-18:1, 2-18:1) [cytoplasm] SLIME rxn
   1-phosphatidyl-1D-myo-inositol (1-18:1, 2-18:1) => 0.86312 1-phosphatidyl-1D-myo-inositol backbone + 0.564934 C18:1 chain  (cytoplasm)
   Note: pseudo-reaction part of the SLIMEr formalism (PR #112); units in mg/gDWh

41. ergosteryl palmitoleate [endoplasmic reticulum membrane] SLIME rxn
   ergosteryl palmitoleate [endoplasmic reticulum membrane] => 0.633054 ergosterol ester backbone [endoplasmic reticulum membrane] + 0.254413 C16:1 chain [cytoplasm]
   Note: pseudo-reaction part of the SLIMEr formalism (PR #112); units in mg/gDWh

42. ergosteryl oleate [endoplasmic reticulum membrane] SLIME rxn
   ergosteryl oleate [endoplasmic reticulum membrane] => 0.661108 ergosterol ester backbone [endoplasmic reticulum membrane] + 0.282467 C18:1 chain [cytoplasm]
   Note: pseudo-reaction part of the SLIMEr formalism (PR #112); units in mg/gDWh

43. palmitate [cytoplasm] SLIME rxn
   palmitate => 0.255421 fatty acid backbone + 0.256429 C16:0 chain  (cytoplasm)
   Note: pseudo-reaction part of the SLIMEr formalism (PR #112); units in mg/gDWh

44. palmitoleate [cytoplasm] SLIME rxn
   palmitoleate => 0.253405 fatty acid backbone + 0.254413 C16:1 chain  (cytoplasm)
   Note: pseudo-reaction part of the SLIMEr formalism (PR #112); units in mg/gDWh

45. stearate [cytoplasm] SLIME rxn
   stearate => 0.283475 fatty acid backbone + 0.284483 C18:0 chain  (cytoplasm)
   Note: pseudo-reaction part of the SLIMEr formalism (PR #112); units in mg/gDWh

46. oleate [cytoplasm] SLIME rxn
   oleate => 0.281459 fatty acid backbone + 0.282467 C18:1 chain  (cytoplasm)
   Note: pseudo-reaction part of the SLIMEr formalism (PR #112); units in mg/gDWh

47. phosphatidyl-L-serine (1-16:0, 2-16:1) [endoplasmic reticulum membrane] SLIME rxn
   phosphatidyl-L-serine (1-16:0, 2-16:1) [endoplasmic reticulum membrane] => 0.733964 phosphatidyl-L-serine backbone [endoplasmic reticulum membrane] + 0.256429 C16:0 chain [cytoplasm] + 0.254413 C16:1 chain [cytoplasm]
   Note: pseudo-reaction part of the SLIMEr formalism (PR #112); units in mg/gDWh

48. phosphatidyl-L-serine (1-16:1, 2-16:1) [endoplasmic reticulum membrane] SLIME rxn
   phosphatidyl-L-serine (1-16:1, 2-16:1) [endoplasmic reticulum membrane] => 0.731948 phosphatidyl-L-serine backbone [endoplasmic reticulum membrane] + 0.508826 C16:1 chain [cytoplasm]
   Note: pseudo-reaction part of the SLIMEr formalism (PR #112); units in mg/gDWh

49. phosphatidyl-L-serine (1-18:0, 2-16:1) [endoplasmic reticulum membrane] SLIME rxn
   phosphatidyl-L-serine (1-18:0, 2-16:1) [endoplasmic reticulum membrane] => 0.762018 phosphatidyl-L-serine backbone [endoplasmic reticulum membrane] + 0.254413 C16:1 chain [cytoplasm] + 0.284483 C18:0 chain [cytoplasm]
   Note: pseudo-reaction part of the SLIMEr formalism (PR #112); units in mg/gDWh

50. phosphatidyl-L-serine (1-18:1, 2-16:1) [endoplasmic reticulum membrane] SLIME rxn
   phosphatidyl-L-serine (1-18:1, 2-16:1) [endoplasmic reticulum membrane] => 0.760002 phosphatidyl-L-serine backbone [endoplasmic reticulum membrane] + 0.254413 C16:1 chain [cytoplasm] + 0.282467 C18:1 chain [cytoplasm]
   Note: pseudo-reaction part of the SLIMEr formalism (PR #112); units in mg/gDWh

51. phosphatidyl-L-serine (1-16:0, 2-18:1) [endoplasmic reticulum membrane] SLIME rxn
   phosphatidyl-L-serine (1-16:0, 2-18:1) [endoplasmic reticulum membrane] => 0.762018 phosphatidyl-L-serine backbone [endoplasmic reticulum membrane] + 0.256429 C16:0 chain [cytoplasm] + 0.282467 C18:1 chain [cytoplasm]
   Note: pseudo-reaction part of the SLIMEr formalism (PR #112); units in mg/gDWh

52. phosphatidyl-L-serine (1-16:1, 2-18:1) [endoplasmic reticulum membrane] SLIME rxn
   phosphatidyl-L-serine (1-16:1, 2-18:1) [endoplasmic reticulum membrane] => 0.760002 phosphatidyl-L-serine backbone [endoplasmic reticulum membrane] + 0.254413 C16:1 chain [cytoplasm] + 0.282467 C18:1 chain [cytoplasm]
   Note: pseudo-reaction part of the SLIMEr formalism (PR #112); units in mg/gDWh

53. phosphatidyl-L-serine (1-18:0, 2-18:1) [endoplasmic reticulum membrane] SLIME rxn
   phosphatidyl-L-serine (1-18:0, 2-18:1) [endoplasmic reticulum membrane] => 0.790072 phosphatidyl-L-serine backbone [endoplasmic reticulum membrane] + 0.284483 C18:0 chain [cytoplasm] + 0.282467 C18:1 chain [cytoplasm]
   Note: pseudo-reaction part of the SLIMEr formalism (PR #112); units in mg/gDWh

54. phosphatidyl-L-serine (1-18:1, 2-18:1) [endoplasmic reticulum membrane] SLIME rxn
   phosphatidyl-L-serine (1-18:1, 2-18:1) [endoplasmic reticulum membrane] => 0.788056 phosphatidyl-L-serine backbone [endoplasmic reticulum membrane] + 0.564934 C18:1 chain [cytoplasm]
   Note: pseudo-reaction part of the SLIMEr formalism (PR #112); units in mg/gDWh

55. phosphatidylcholine (1-16:0, 2-16:1) [endoplasmic reticulum membrane] SLIME rxn
   phosphatidylcholine (1-16:0, 2-16:1) [endoplasmic reticulum membrane] => 0.732035 phosphatidylcholine backbone [endoplasmic reticulum membrane] + 0.256429 C16:0 chain [cytoplasm] + 0.254413 C16:1 chain [cytoplasm]
   Note: pseudo-reaction part of the SLIMEr formalism (PR #112); units in mg/gDWh

56. phosphatidylcholine (1-16:1, 2-16:1) [endoplasmic reticulum membrane] SLIME rxn
   phosphatidylcholine (1-16:1, 2-16:1) [endoplasmic reticulum membrane] => 0.730019 phosphatidylcholine backbone [endoplasmic reticulum membrane] + 0.508826 C16:1 chain [cytoplasm]
   Note: pseudo-reaction part of the SLIMEr formalism (PR #112); units in mg/gDWh

57. phosphatidylcholine (1-18:0, 2-16:1) [endoplasmic reticulum membrane] SLIME rxn
   phosphatidylcholine (1-18:0, 2-16:1) [endoplasmic reticulum membrane] => 0.744089 phosphatidylcholine backbone [endoplasmic reticulum membrane] + 0.254413 C16:1 chain [cytoplasm] + 0.284483 C18:0 chain [cytoplasm]
   Note: pseudo-reaction part of the SLIMEr formalism (PR #112); units in mg/gDWh

58. phosphatidylcholine (1-18:1, 2-16:1) [endoplasmic reticulum membrane] SLIME rxn
   phosphatidylcholine (1-18:1, 2-16:1) [endoplasmic reticulum membrane] => 0.742074 phosphatidylcholine backbone [endoplasmic reticulum membrane] + 0.254413 C16:1 chain [cytoplasm] + 0.282467 C18:1 chain [cytoplasm]
   Note: pseudo-reaction part of the SLIMEr formalism (PR #112); units in mg/gDWh

59. phosphatidylcholine (1-16:0, 2-18:1) [endoplasmic reticulum membrane] SLIME rxn
   phosphatidylcholine (1-16:0, 2-18:1) [endoplasmic reticulum membrane] => 0.760089 phosphatidylcholine backbone [endoplasmic reticulum membrane] + 0.256429 C16:0 chain [cytoplasm] + 0.282467 C18:1 chain [cytoplasm]
   Note: pseudo-reaction part of the SLIMEr formalism (PR #112); units in mg/gDWh

60. phosphatidylcholine (1-16:1, 2-18:1) [endoplasmic reticulum membrane] SLIME rxn
   phosphatidylcholine (1-16:1, 2-18:1) [endoplasmic reticulum membrane] => 0.758073 phosphatidylcholine backbone [endoplasmic reticulum membrane] + 0.254413 C16:1 chain [cytoplasm] + 0.282467 C18:1 chain [cytoplasm]
   Note: pseudo-reaction part of the SLIMEr formalism (PR #112); units in mg/gDWh

61. phosphatidylcholine (1-18:0, 2-18:1) [endoplasmic reticulum membrane] SLIME rxn
   phosphatidylcholine (1-18:0, 2-18:1) [endoplasmic reticulum membrane] => 0.772143 phosphatidylcholine backbone [endoplasmic reticulum membrane] + 0.284483 C18:0 chain [cytoplasm] + 0.282467 C18:1 chain [cytoplasm]
   Note: pseudo-reaction part of the SLIMEr formalism (PR #112); units in mg/gDWh

62. phosphatidylcholine (1-18:1, 2-18:1) [endoplasmic reticulum membrane] SLIME rxn
   phosphatidylcholine (1-18:1, 2-18:1) [endoplasmic reticulum membrane] => 0.770127 phosphatidylcholine backbone [endoplasmic reticulum membrane] + 0.564934 C18:1 chain [cytoplasm]
   Note: pseudo-reaction part of the SLIMEr formalism (PR #112); units in mg/gDWh

63. phosphatidylethanolamine (1-16:0, 2-16:1) [endoplasmic reticulum membrane] SLIME rxn
   phosphatidylethanolamine (1-16:0, 2-16:1) [endoplasmic reticulum membrane] => 0.689954 phosphatidylethanolamine backbone [endoplasmic reticulum membrane] + 0.256429 C16:0 chain [cytoplasm] + 0.254413 C16:1 chain [cytoplasm]
   Note: pseudo-reaction part of the SLIMEr formalism (PR #112); units in mg/gDWh

64. phosphatidylethanolamine (1-16:1, 2-16:1) [endoplasmic reticulum membrane] SLIME rxn
   phosphatidylethanolamine (1-16:1, 2-16:1) [endoplasmic reticulum membrane] => 0.687939 phosphatidylethanolamine backbone [endoplasmic reticulum membrane] + 0.508826 C16:1 chain [cytoplasm]
   Note: pseudo-reaction part of the SLIMEr formalism (PR #112); units in mg/gDWh

65. phosphatidylethanolamine (1-18:0, 2-16:1) [endoplasmic reticulum membrane] SLIME rxn
   phosphatidylethanolamine (1-18:0, 2-16:1) [endoplasmic reticulum membrane] => 0.718008 phosphatidylethanolamine backbone [endoplasmic reticulum membrane] + 0.254413 C16:1 chain [cytoplasm] + 0.284483 C18:0 chain [cytoplasm]
   Note: pseudo-reaction part of the SLIMEr formalism (PR #112); units in mg/gDWh

66. phosphatidylethanolamine (1-18:1, 2-16:1) [endoplasmic reticulum membrane] SLIME rxn
   phosphatidylethanolamine (1-18:1, 2-16:1) [endoplasmic reticulum membrane] => 0.715992 phosphatidylethanolamine backbone [endoplasmic reticulum membrane] + 0.254413 C16:1 chain [cytoplasm] + 0.282467 C18:1 chain [cytoplasm]
   Note: pseudo-reaction part of the SLIMEr formalism (PR #112); units in mg/gDWh

67. phosphatidylethanolamine (1-16:0, 2-18:1) [endoplasmic reticulum membrane] SLIME rxn
   phosphatidylethanolamine (1-16:0, 2-18:1) [endoplasmic reticulum membrane] => 0.718008 phosphatidylethanolamine backbone [endoplasmic reticulum membrane] + 0.256429 C16:0 chain [cytoplasm] + 0.282467 C18:1 chain [cytoplasm]
   Note: pseudo-reaction part of the SLIMEr formalism (PR #112); units in mg/gDWh

68. phosphatidylethanolamine (1-16:1, 2-18:1) [endoplasmic reticulum membrane] SLIME rxn
   phosphatidylethanolamine (1-16:1, 2-18:1) [endoplasmic reticulum membrane] => 0.715992 phosphatidylethanolamine backbone [endoplasmic reticulum membrane] + 0.254413 C16:1 chain [cytoplasm] + 0.282467 C18:1 chain [cytoplasm]
   Note: pseudo-reaction part of the SLIMEr formalism (PR #112); units in mg/gDWh

69. phosphatidylethanolamine (1-18:0, 2-18:1) [endoplasmic reticulum membrane] SLIME rxn
   phosphatidylethanolamine (1-18:0, 2-18:1) [endoplasmic reticulum membrane] => 0.746062 phosphatidylethanolamine backbone [endoplasmic reticulum membrane] + 0.284483 C18:0 chain [cytoplasm] + 0.282467 C18:1 chain [cytoplasm]
   Note: pseudo-reaction part of the SLIMEr formalism (PR #112); units in mg/gDWh

70. phosphatidylethanolamine (1-18:1, 2-18:1) [endoplasmic reticulum membrane] SLIME rxn
   phosphatidylethanolamine (1-18:1, 2-18:1) [endoplasmic reticulum membrane] => 0.744046 phosphatidylethanolamine backbone [endoplasmic reticulum membrane] + 0.564934 C18:1 chain [cytoplasm]
   Note: pseudo-reaction part of the SLIMEr formalism (PR #112); units in mg/gDWh

71. triglyceride (1-16:0, 2-16:1, 3-16:0) [endoplasmic reticulum membrane] SLIME rxn
   triglyceride (1-16:0, 2-16:1, 3-16:0) [endoplasmic reticulum membrane] => 0.80532 triglyceride backbone [endoplasmic reticulum membrane] + 0.512858 C16:0 chain [cytoplasm] + 0.254413 C16:1 chain [cytoplasm]
   Note: pseudo-reaction part of the SLIMEr formalism (PR #112); units in mg/gDWh

72. triglyceride (1-16:0, 2-18:1, 3-16:0) [endoplasmic reticulum membrane] SLIME rxn
   triglyceride (1-16:0, 2-18:1, 3-16:0) [endoplasmic reticulum membrane] => 0.833373 triglyceride backbone [endoplasmic reticulum membrane] + 0.512858 C16:0 chain [cytoplasm] + 0.282467 C18:1 chain [cytoplasm]
   Note: pseudo-reaction part of the SLIMEr formalism (PR #112); units in mg/gDWh

73. triglyceride (1-16:1, 2-16:1, 3-16:0) [endoplasmic reticulum membrane] SLIME rxn
   triglyceride (1-16:1, 2-16:1, 3-16:0) [endoplasmic reticulum membrane] => 0.803304 triglyceride backbone [endoplasmic reticulum membrane] + 0.256429 C16:0 chain [cytoplasm] + 0.508826 C16:1 chain [cytoplasm]
   Note: pseudo-reaction part of the SLIMEr formalism (PR #112); units in mg/gDWh

74. triglyceride (1-16:1, 2-18:1, 3-16:0) [endoplasmic reticulum membrane] SLIME rxn
   triglyceride (1-16:1, 2-18:1, 3-16:0) [endoplasmic reticulum membrane] => 0.831358 triglyceride backbone [endoplasmic reticulum membrane] + 0.256429 C16:0 chain [cytoplasm] + 0.254413 C16:1 chain [cytoplasm] + 0.282467 C18:1 chain [cytoplasm]
   Note: pseudo-reaction part of the SLIMEr formalism (PR #112); units in mg/gDWh

75. triglyceride (1-18:0, 2-16:1, 3-16:0) [endoplasmic reticulum membrane] SLIME rxn
   triglyceride (1-18:0, 2-16:1, 3-16:0) [endoplasmic reticulum membrane] => 0.833373 triglyceride backbone [endoplasmic reticulum membrane] + 0.256429 C16:0 chain [cytoplasm] + 0.254413 C16:1 chain [cytoplasm] + 0.284483 C18:0 chain [cytoplasm]
   Note: pseudo-reaction part of the SLIMEr formalism (PR #112); units in mg/gDWh

76. triglyceride (1-18:0, 2-18:1, 3-16:0) [endoplasmic reticulum membrane] SLIME rxn
   triglyceride (1-18:0, 2-18:1, 3-16:0) [endoplasmic reticulum membrane] => 0.861427 triglyceride backbone [endoplasmic reticulum membrane] + 0.256429 C16:0 chain [cytoplasm] + 0.284483 C18:0 chain [cytoplasm] + 0.282467 C18:1 chain [cytoplasm]
   Note: pseudo-reaction part of the SLIMEr formalism (PR #112); units in mg/gDWh

77. triglyceride (1-18:1, 2-16:1, 3-16:0) [endoplasmic reticulum membrane] SLIME rxn
   triglyceride (1-18:1, 2-16:1, 3-16:0) [endoplasmic reticulum membrane] => 0.831358 triglyceride backbone [endoplasmic reticulum membrane] + 0.256429 C16:0 chain [cytoplasm] + 0.254413 C16:1 chain [cytoplasm] + 0.282467 C18:1 chain [cytoplasm]
   Note: pseudo-reaction part of the SLIMEr formalism (PR #112); units in mg/gDWh

78. triglyceride (1-18:1, 2-18:1, 3-16:0) [endoplasmic reticulum membrane] SLIME rxn
   triglyceride (1-18:1, 2-18:1, 3-16:0) [endoplasmic reticulum membrane] => 0.859411 triglyceride backbone [endoplasmic reticulum membrane] + 0.256429 C16:0 chain [cytoplasm] + 0.564934 C18:1 chain [cytoplasm]
   Note: pseudo-reaction part of the SLIMEr formalism (PR #112); units in mg/gDWh

79. triglyceride (1-16:0, 2-16:1, 3-16:1) [endoplasmic reticulum membrane] SLIME rxn
   triglyceride (1-16:0, 2-16:1, 3-16:1) [endoplasmic reticulum membrane] => 0.803304 triglyceride backbone [endoplasmic reticulum membrane] + 0.256429 C16:0 chain [cytoplasm] + 0.508826 C16:1 chain [cytoplasm]
   Note: pseudo-reaction part of the SLIMEr formalism (PR #112); units in mg/gDWh

80. triglyceride (1-16:0, 2-18:1, 3-16:1) [endoplasmic reticulum membrane] SLIME rxn
   triglyceride (1-16:0, 2-18:1, 3-16:1) [endoplasmic reticulum membrane] => 0.831358 triglyceride backbone [endoplasmic reticulum membrane] + 0.256429 C16:0 chain [cytoplasm] + 0.254413 C16:1 chain [cytoplasm] + 0.282467 C18:1 chain [cytoplasm]
   Note: pseudo-reaction part of the SLIMEr formalism (PR #112); units in mg/gDWh

81. triglyceride (1-16:1, 2-16:1, 3-16:1) [endoplasmic reticulum membrane] SLIME rxn
   triglyceride (1-16:1, 2-16:1, 3-16:1) [endoplasmic reticulum membrane] => 0.801288 triglyceride backbone [endoplasmic reticulum membrane] + 0.763239 C16:1 chain [cytoplasm]
   Note: pseudo-reaction part of the SLIMEr formalism (PR #112); units in mg/gDWh

82. triglyceride (1-16:1, 2-18:1, 3-16:1) [endoplasmic reticulum membrane] SLIME rxn
   triglyceride (1-16:1, 2-18:1, 3-16:1) [endoplasmic reticulum membrane] => 0.829342 triglyceride backbone [endoplasmic reticulum membrane] + 0.508826 C16:1 chain [cytoplasm] + 0.282467 C18:1 chain [cytoplasm]
   Note: pseudo-reaction part of the SLIMEr formalism (PR #112); units in mg/gDWh

83. triglyceride (1-18:0, 2-16:1, 3-16:1) [endoplasmic reticulum membrane] SLIME rxn
   triglyceride (1-18:0, 2-16:1, 3-16:1) [endoplasmic reticulum membrane] => 0.831358 triglyceride backbone [endoplasmic reticulum membrane] + 0.508826 C16:1 chain [cytoplasm] + 0.284483 C18:0 chain [cytoplasm]
   Note: pseudo-reaction part of the SLIMEr formalism (PR #112); units in mg/gDWh

84. triglyceride (1-18:0, 2-18:1, 3-16:1) [endoplasmic reticulum membrane] SLIME rxn
   triglyceride (1-18:0, 2-18:1, 3-16:1) [endoplasmic reticulum membrane] => 0.859411 triglyceride backbone [endoplasmic reticulum membrane] + 0.254413 C16:1 chain [cytoplasm] + 0.284483 C18:0 chain [cytoplasm] + 0.282467 C18:1 chain [cytoplasm]
   Note: pseudo-reaction part of the SLIMEr formalism (PR #112); units in mg/gDWh

85. triglyceride (1-18:1, 2-16:1, 3-16:1) [endoplasmic reticulum membrane] SLIME rxn
   triglyceride (1-18:1, 2-16:1, 3-16:1) [endoplasmic reticulum membrane] => 0.829342 triglyceride backbone [endoplasmic reticulum membrane] + 0.508826 C16:1 chain [cytoplasm] + 0.282467 C18:1 chain [cytoplasm]
   Note: pseudo-reaction part of the SLIMEr formalism (PR #112); units in mg/gDWh

86. triglyceride (1-18:1, 2-18:1, 3-16:1) [endoplasmic reticulum membrane] SLIME rxn
   triglyceride (1-18:1, 2-18:1, 3-16:1) [endoplasmic reticulum membrane] => 0.857395 triglyceride backbone [endoplasmic reticulum membrane] + 0.254413 C16:1 chain [cytoplasm] + 0.564934 C18:1 chain [cytoplasm]
   Note: pseudo-reaction part of the SLIMEr formalism (PR #112); units in mg/gDWh

87. triglyceride (1-16:0, 2-16:1, 3-18:0) [endoplasmic reticulum membrane] SLIME rxn
   triglyceride (1-16:0, 2-16:1, 3-18:0) [endoplasmic reticulum membrane] => 0.833373 triglyceride backbone [endoplasmic reticulum membrane] + 0.256429 C16:0 chain [cytoplasm] + 0.254413 C16:1 chain [cytoplasm] + 0.284483 C18:0 chain [cytoplasm]
   Note: pseudo-reaction part of the SLIMEr formalism (PR #112); units in mg/gDWh

88. triglyceride (1-16:0, 2-18:1, 3-18:0) [endoplasmic reticulum membrane] SLIME rxn
   triglyceride (1-16:0, 2-18:1, 3-18:0) [endoplasmic reticulum membrane] => 0.861427 triglyceride backbone [endoplasmic reticulum membrane] + 0.256429 C16:0 chain [cytoplasm] + 0.284483 C18:0 chain [cytoplasm] + 0.282467 C18:1 chain [cytoplasm]
   Note: pseudo-reaction part of the SLIMEr formalism (PR #112); units in mg/gDWh

89. triglyceride (1-16:1, 2-16:1, 3-18:0) [endoplasmic reticulum membrane] SLIME rxn
   triglyceride (1-16:1, 2-16:1, 3-18:0) [endoplasmic reticulum membrane] => 0.831358 triglyceride backbone [endoplasmic reticulum membrane] + 0.508826 C16:1 chain [cytoplasm] + 0.284483 C18:0 chain [cytoplasm]
   Note: pseudo-reaction part of the SLIMEr formalism (PR #112); units in mg/gDWh

90. triglyceride (1-16:1, 2-18:1, 3-18:0) [endoplasmic reticulum membrane] SLIME rxn
   triglyceride (1-16:1, 2-18:1, 3-18:0) [endoplasmic reticulum membrane] => 0.859411 triglyceride backbone [endoplasmic reticulum membrane] + 0.254413 C16:1 chain [cytoplasm] + 0.284483 C18:0 chain [cytoplasm] + 0.282467 C18:1 chain [cytoplasm]
   Note: pseudo-reaction part of the SLIMEr formalism (PR #112); units in mg/gDWh

91. triglyceride (1-18:0, 2-16:1, 3-18:0) [endoplasmic reticulum membrane] SLIME rxn
   triglyceride (1-18:0, 2-16:1, 3-18:0) [endoplasmic reticulum membrane] => 0.861427 triglyceride backbone [endoplasmic reticulum membrane] + 0.254413 C16:1 chain [cytoplasm] + 0.568965 C18:0 chain [cytoplasm]
   Note: pseudo-reaction part of the SLIMEr formalism (PR #112); units in mg/gDWh

92. triglyceride (1-18:0, 2-18:1, 3-18:0) [endoplasmic reticulum membrane] SLIME rxn
   triglyceride (1-18:0, 2-18:1, 3-18:0) [endoplasmic reticulum membrane] => 0.889481 triglyceride backbone [endoplasmic reticulum membrane] + 0.568965 C18:0 chain [cytoplasm] + 0.282467 C18:1 chain [cytoplasm]
   Note: pseudo-reaction part of the SLIMEr formalism (PR #112); units in mg/gDWh

93. triglyceride (1-18:1, 2-16:1, 3-18:0) [endoplasmic reticulum membrane] SLIME rxn
   triglyceride (1-18:1, 2-16:1, 3-18:0) [endoplasmic reticulum membrane] => 0.859411 triglyceride backbone [endoplasmic reticulum membrane] + 0.254413 C16:1 chain [cytoplasm] + 0.284483 C18:0 chain [cytoplasm] + 0.282467 C18:1 chain [cytoplasm]
   Note: pseudo-reaction part of the SLIMEr formalism (PR #112); units in mg/gDWh

94. triglyceride (1-18:1, 2-18:1, 3-18:0) [endoplasmic reticulum membrane] SLIME rxn
   triglyceride (1-18:1, 2-18:1, 3-18:0) [endoplasmic reticulum membrane] => 0.887465 triglyceride backbone [endoplasmic reticulum membrane] + 0.284483 C18:0 chain [cytoplasm] + 0.564934 C18:1 chain [cytoplasm]
   Note: pseudo-reaction part of the SLIMEr formalism (PR #112); units in mg/gDWh

95. triglyceride (1-16:0, 2-16:1, 3-18:1) [endoplasmic reticulum membrane] SLIME rxn
   triglyceride (1-16:0, 2-16:1, 3-18:1) [endoplasmic reticulum membrane] => 0.831358 triglyceride backbone [endoplasmic reticulum membrane] + 0.256429 C16:0 chain [cytoplasm] + 0.254413 C16:1 chain [cytoplasm] + 0.282467 C18:1 chain [cytoplasm]
   Note: pseudo-reaction part of the SLIMEr formalism (PR #112); units in mg/gDWh

Subsystem: SLIME reaction